One subsystem of Path2Models BMID000000140250, a genome-scale metabolic model of Bacillus anthracis str. Sterne: 1 reaction and 3 genes.
The model assigns no subsystems; reactions are grouped by the KEGG pathway of their KEGG reaction, so a group may be only a fragment of its pathway. Arrows are two-way because the pipeline did not curate directions.

1. R04257, EC 1.14.-.-
   piceatannol <=> trans-resveratrol  (intracellular)
   Genes: BAS2448 or BAS2452 or BAS3185

Genes: BAS2448, BAS2452, BAS3185

Subsystem: Stilbenoid, diarylheptanoid and gingerol biosynthesis